One subsystem of Path2Models BMID000000140330, a genome-scale metabolic model of Nostoc sp. (strain PCC 7120 / UTEX 2576): 25 reactions and 20 genes.
The model assigns no subsystems; reactions are grouped by the KEGG pathway of their KEGG reaction, so a group may be only a fragment of its pathway. Arrows are two-way because the pipeline did not curate directions.

1. oxalosuccinate carboxy-lyase (2-oxoglutarate-forming), EC 1.1.1.41, 1.1.1.42, 4.1.1.-
   H(+) + oxalatosuccinate(3-) <=> CO(2) + 2-oxoglutarate  (intracellular)
   Genes: alr1827
   KEGG R00268

2. Isocitrate:NAD+ oxidoreductase (decarboxylating), EC 1.1.1.286, 1.1.1.41
   NAD(+) + isocitrate(3-) <=> NADH(2-) + CO(2) + 2-oxoglutarate  (intracellular)
   Genes: alr1827
   KEGG R00709

3. 2-oxoglutarate:ferredoxin oxidoreductase (decarboxylating), EC 1.2.7.3
   2 H(+) + CO(2) + 2 reduced ferredoxin + succinyl-CoA(5-) <=> CoA + 2 oxidized ferredoxin + 2-oxoglutarate  (intracellular)
   Genes: alr3937 or alr4745
   KEGG R01197

4. R00621, EC 1.2.4.2
   2 H(+) + 2-oxoglutarate + Thiamine diphosphate <=> CO(2) + 3-Carboxy-1-hydroxypropyl-ThPP  (intracellular)
   Genes: alr3937 or alr4745
   KEGG R00621

5. R03316, EC 1.2.4.2
   [Dihydrolipoyllysine-residue succinyltransferase] S-succinyldihydrolipoyllysine + Thiamine diphosphate <=> 3-Carboxy-1-hydroxypropyl-ThPP + Enzyme N6-(lipoyl)lysine  (intracellular)
   Genes: alr3937 or alr4745
   KEGG R03316

6. R03270, EC 1.2.4.1
   H(+) + [Dihydrolipoyllysine-residue acetyltransferase] S-acetyldihydrolipoyllysine + Thiamine diphosphate <=> 2-Hydroxyethyl-ThPP + Enzyme N6-(lipoyl)lysine  (intracellular)
   Genes: all0122 or alr2708 or alr3606 or alr3937 or alr4745
   KEGG R03270

7. pyruvate:thiamin diphosphate acetaldehydetransferase (decarboxylating), EC 1.2.4.1, 2.2.1.6, 4.1.1.1
   H(+) + H(+) + pyruvate + Thiamine diphosphate <=> CO(2) + 2-Hydroxyethyl-ThPP  (intracellular)
   Genes: all0122 or alr2708 or all3555 or all4613 or alr4627 or alr3606 or alr3937 or alr4745
   KEGG R00014

8. pyruvate:ferredoxin 2-oxidoreductase (CoA-acetylating), EC 1.2.7.-, 1.2.7.1
   H(+) + CO(2) + reduced ferredoxin + acetyl-CoA(4-) <=> CoA + oxidized ferredoxin + pyruvate  (intracellular)
   Genes: all0122 or alr2708 or alr3606 or alr3937 or alr4745 or alr1911 or alr2803
   KEGG R01196

9. ATP:oxaloacetate carboxy-lyase (transphosphorylating;phosphoenolpyruvate-forming), EC 4.1.1.49
   CO(2) + ADP + phosphoenolpyruvate <=> ATP + oxaloacetate  (intracellular)
   Genes: all4861
   KEGG R00341

10. acetyl-CoA:oxaloacetate C-acetyltransferase (thioester-hydrolysing), EC 2.3.3.1, 2.3.3.3, 4.1.3.7
   H2O + acetyl-CoA(4-) + oxaloacetate <=> H(+) + CoA + citrate  (intracellular)
   Genes: alr0222
   KEGG R00351

11. citrate hydro-lyase (cis-aconitate-forming), EC 4.2.1.3, 4.2.1.4
   H2O + cis-aconitate(3-) <=> citrate  (intracellular)
   Genes: all1267
   KEGG R01325

12. acetyl-CoA:oxaloacetate C-acetyltransferase [(pro-S)-carboxymethyl-forming, ADP-phosphorylating], EC 2.3.3.8, 4.1.3.6
   CoA + citrate + ATP <=> acetyl-CoA(4-) + oxaloacetate + ADP + phosphate  (intracellular)
   Genes: alr0222
   KEGG R00352

13. acetyl-CoA:enzyme N6-(dihydrolipoyl)lysine S-acetyltransferase, EC 2.3.1.12
   dihydrolipoylprotein + acetyl-CoA(4-) <=> CoA + [Dihydrolipoyllysine-residue acetyltransferase] S-acetyldihydrolipoyllysine  (intracellular)
   Genes: alr3606 or all0122 or alr2708 or alr3937 or alr4745
   KEGG R02569

14. (S)-malate:NAD+ oxidoreductase, EC 1.1.1.299, 1.1.1.37, 1.1.1.38
   H(+) + NADH(2-) + oxaloacetate <=> NAD(+) + (S)-malate  (intracellular)
   Genes: alr4322
   KEGG R00342

15. (S)-malate hydro-lyase (fumarate-forming), EC 4.2.1.2
   H2O + fumarate(2-) <=> (S)-malate  (intracellular)
   Genes: alr3724
   KEGG R01082

16. enzyme N6-(dihydrolipoyl)lysine:NAD+ oxidoreductase, EC 1.8.1.4
   H(+) + NADH(2-) + Enzyme N6-(lipoyl)lysine <=> dihydrolipoylprotein + NAD(+)  (intracellular)
   Genes: alr3937 or alr4745 or all0122 or alr2708 or alr3606
   KEGG R07618

17. succinyl-CoA:enzyme N6-(dihydrolipoyl)lysine S-succinyltransferase, EC 2.3.1.61
   dihydrolipoylprotein + succinyl-CoA(5-) <=> CoA + [Dihydrolipoyllysine-residue succinyltransferase] S-succinyldihydrolipoyllysine  (intracellular)
   Genes: alr3937 or alr4745
   KEGG R02570

18. GTP:oxaloacetate carboxy-lyase (adding GTP;phosphoenolpyruvate-forming), EC 4.1.1.32
   H(+) + oxaloacetate + GTP <=> CO(2) + GDP(2-) + phosphoenolpyruvate  (intracellular)
   Genes: all4861
   KEGG R00431

19. ITP:oxaloacetate carboxy-lyase (adding ITP; phosphoenolpyruvate-forming), EC 4.1.1.32, 4.1.1.49
   H(+) + CO(2) + phosphoenolpyruvate + IDP <=> ITP(3-) + oxaloacetate  (intracellular)
   Genes: all4861
   KEGG R00726

20. Succinate:CoA ligase (IDP-forming), EC 6.2.1.4
   H(+) + phosphate + IDP + succinyl-CoA(5-) <=> CoA + succinate(2-) + ITP(3-)  (intracellular)
   Genes: all3913 or all3914
   KEGG R00727

21. Succinate:CoA ligase (ADP-forming), EC 6.2.1.4, 6.2.1.5
   ADP + phosphate + succinyl-CoA(5-) <=> CoA + succinate(2-) + ATP  (intracellular)
   Genes: all3913 or all3914
   KEGG R00405

22. Succinate:CoA ligase (GDP-forming), EC 6.2.1.4
   H(+) + CoA + succinate(2-) + GTP <=> GDP(2-) + phosphate + succinyl-CoA(5-)  (intracellular)
   Genes: all3913 or all3914
   KEGG R00432

23. Succinate:ubiquinone oxidoreductase, EC 1.3.5.1
   succinate(2-) + Ubiquinone <=> Ubiquinol + fumarate(2-)  (intracellular)
   Genes: all0945 or all2970
   KEGG R02164

24. Isocitrate:NADP+ oxidoreductase, EC 1.1.1.42
   H(+) + oxalatosuccinate(3-) + NADPH <=> NADP(+) + isocitrate(3-)  (intracellular)
   Genes: alr1827
   KEGG R01899

25. isocitrate hydro-lyase (cis-aconitate-forming), EC 4.2.1.3
   H2O + cis-aconitate(3-) <=> isocitrate(3-)  (intracellular)
   Genes: all1267
   KEGG R01900

Genes: all0122, alr2708, all3555, all4613, alr4627, alr3606, alr3937, alr4745, all3913, all3914, alr1827, alr3724, all1267, alr0222, alr4322, alr1911, alr2803, all4861, all0945, all2970

Subsystem: Citrate cycle (TCA cycle)